A KEGG organism pathway
Organism: Anolis carolinensis (green anole) (Eukaryotes > Animals > Reptiles > Squamata)
Projected from a reference pathway through KEGG orthologs, so not all of it need apply to this organism.

## Reaction sequence 1
(1) D-Fructose 6-phosphate + D-Glyceraldehyde 3-phosphate <=> D-Erythrose 4-phosphate + D-Xylulose 5-phosphate (R01067, EC 2.2.1.1). Catalysed by transketolase: tktl1 (100553828), tkt (100563716).
(2) D-Erythrose 4-phosphate + D-Fructose 6-phosphate <=> Sedoheptulose 7-phosphate + D-Glyceraldehyde 3-phosphate. Sedoheptulose 7-phosphate + D-Glyceraldehyde 3-phosphate <=> D-Erythrose 4-phosphate + D-Fructose 6-phosphate (R08575, EC 2.2.1.2). Catalysed by transaldolase: taldo1 (100552634).
(3) Sedoheptulose 7-phosphate + D-Glyceraldehyde 3-phosphate <=> D-Ribose 5-phosphate + D-Xylulose 5-phosphate (R01641, EC 2.2.1.1). Catalysed by transketolase: tktl1, tkt.
(4) D-Xylulose 5-phosphate <=> D-Ribulose 5-phosphate. D-Ribulose 5-phosphate <=> D-Xylulose 5-phosphate (R01529, EC 5.1.3.1). Catalysed by ribulose-phosphate 3-epimerase: rpe (100558056).
(5) D-Ribulose 5-phosphate <=> D-Ribose 5-phosphate. D-Ribose 5-phosphate <=> D-Ribulose 5-phosphate (R01056, EC 5.3.1.6). Catalysed by ribose 5-phosphate isomerase A: rpia (100562434).

## Reaction sequence 2 (genes listed for only part of it)
(1) CO2 + D-Ribulose 1,5-bisphosphate <=> 3-Phospho-D-glycerate. Reaction R00024. No gene is listed for this step.
(2) 3-Phospho-D-glycerate <=> 3-Phospho-D-glyceroyl phosphate. ATP + 3-Phospho-D-glycerate <=> ADP + 3-Phospho-D-glyceroyl phosphate (R01512, EC 2.7.2.3). Catalysed by phosphoglycerate kinase: pgk1 (100553337).
(3) 3-Phospho-D-glyceroyl phosphate <=> D-Glyceraldehyde 3-phosphate. D-Glyceraldehyde 3-phosphate + Orthophosphate + NAD+ <=> 3-Phospho-D-glyceroyl phosphate + NADH + H+ (R01061, EC 1.2.1.12). Catalysed by glyceraldehyde 3-phosphate dehydrogenase (phosphorylating): gapdh (100564080).
(4) D-Glyceraldehyde 3-phosphate <=> Glycerone phosphate (R01015, EC 5.3.1.1). Catalysed by triosephosphate isomerase (TIM): tpi1 (100565792).
(5) D-Glyceraldehyde 3-phosphate + Glycerone phosphate <=> D-Fructose 1,6-bisphosphate. D-Fructose 1,6-bisphosphate <=> Glycerone phosphate + D-Glyceraldehyde 3-phosphate (R01068, EC 4.1.2.13). Catalysed by fructose-bisphosphate aldolase, class I: aldoa (100557186), aldob (100557803), aldoc (100567097).
(6) D-Fructose 1,6-bisphosphate <=> D-Fructose 6-phosphate. D-Fructose 1,6-bisphosphate + H2O <=> D-Fructose 6-phosphate + Orthophosphate (R00762, EC 3.1.3.11). Catalysed by fructose-1,6-bisphosphatase I: fbp1 (100561550), fbp2 (100561746).
(7) D-Fructose 6-phosphate + D-Glyceraldehyde 3-phosphate <=> D-Erythrose 4-phosphate + D-Xylulose 5-phosphate. Reaction R01067 (tktl1, tkt), as in step 1 of reaction sequence 1.
(8) D-Erythrose 4-phosphate + Glycerone phosphate <=> Sedoheptulose 1,7-bisphosphate. Sedoheptulose 1,7-bisphosphate <=> Glycerone phosphate + D-Erythrose 4-phosphate (R01829, EC 4.1.2.13). Catalysed by fructose-bisphosphate aldolase, class I: aldoa, aldob, aldoc.
(9) From the product of step 7: D-Erythrose 4-phosphate + D-Fructose 6-phosphate <=> Sedoheptulose 7-phosphate + D-Glyceraldehyde 3-phosphate. Reaction R08575 (taldo1), as in step 2 of reaction sequence 1.
(10) From the product of step 8: Sedoheptulose 1,7-bisphosphate <=> Sedoheptulose 7-phosphate. Reaction R01845. No gene is listed for this step.
(11) Sedoheptulose 7-phosphate + D-Glyceraldehyde 3-phosphate <=> D-Ribose 5-phosphate + D-Xylulose 5-phosphate. Reaction R01641 (tktl1, tkt), as in step 3 of reaction sequence 1.
(12) D-Ribose 5-phosphate <=> D-Ribulose 5-phosphate. Reaction R01056 (rpia), as in step 5 of reaction sequence 1.
(13) From the product of step 11: D-Xylulose 5-phosphate <=> D-Ribulose 5-phosphate. Reaction R01529 (rpe), as in step 4 of reaction sequence 1.
(14) D-Ribulose 5-phosphate <=> D-Ribulose 1,5-bisphosphate. Reaction R01523. No gene is listed for this step.

## Reaction sequence 3 (genes listed for only part of it)
(1) beta-D-Glucose 6-phosphate <=> D-Glucono-1,5-lactone 6-phosphate. beta-D-Glucose 6-phosphate + NADP+ <=> D-Glucono-1,5-lactone 6-phosphate + NADPH + H+ (R02736, EC 1.1.1.363, 1.1.1.49). Catalysed by glucose-6-phosphate 1-dehydrogenase: g6pd (100555323). Alternatively: beta-D-Glucose 6-phosphate + NAD+ <=> D-Glucono-1,5-lactone 6-phosphate + NADH + H+ (R10907, EC 1.1.1.363). Catalysed by glucose-6-phosphate 1-dehydrogenase: g6pd.
(2) D-Glucono-1,5-lactone 6-phosphate <=> 6-Phospho-D-gluconate. D-Glucono-1,5-lactone 6-phosphate + H2O <=> 6-Phospho-D-gluconate (R02035, EC 3.1.1.31). Catalysed by 6-phosphogluconolactonase: 100552370, pgls (100556718).
(3) 6-Phospho-D-gluconate <=> D-Ribulose 5-phosphate. Reaction R01528 or R10221. No gene is listed for this step.
(4) D-Ribulose 5-phosphate <=> D-Xylulose 5-phosphate. Reaction R01529 (rpe), as in step 4 of reaction sequence 1.
(5) From the product of step 3: D-Ribulose 5-phosphate <=> D-Ribose 5-phosphate. Reaction R01056 (rpia), as in step 5 of reaction sequence 1.
(6) D-Ribose 5-phosphate + D-Xylulose 5-phosphate <=> Sedoheptulose 7-phosphate + D-Glyceraldehyde 3-phosphate. Reaction R01641 (tktl1, tkt), as in step 3 of reaction sequence 1.
(7) Sedoheptulose 7-phosphate + D-Glyceraldehyde 3-phosphate <=> D-Erythrose 4-phosphate + D-Fructose 6-phosphate. Reaction R08575 (taldo1), as in step 2 of reaction sequence 1.
(8) D-Erythrose 4-phosphate + D-Xylulose 5-phosphate <=> D-Fructose 6-phosphate + D-Glyceraldehyde 3-phosphate. Reaction R01067 (tktl1, tkt), as in step 1 of reaction sequence 1.
(9) D-Fructose 6-phosphate <=> alpha-D-Glucose 6-phosphate. alpha-D-Glucose 6-phosphate <=> D-Fructose 6-phosphate (R13199, EC 5.3.1.9). Catalysed by glucose-6-phosphate isomerase: gpi (100568208).
(10) alpha-D-Glucose 6-phosphate <=> beta-D-Glucose 6-phosphate (R02739, EC 5.3.1.9). Catalysed by glucose-6-phosphate isomerase: gpi.

## Further reactions
Acetyl-CoA <=> Malonyl-CoA. ATP + Acetyl-CoA + HCO3- <=> ADP + Orthophosphate + Malonyl-CoA (R00742, EC 6.4.1.2). Catalysed by acetyl-CoA carboxylase / biotin carboxylase 2: acacb (100566852); acetyl-CoA carboxylase / biotin carboxylase 1: acaca (100564414).
3-Hydroxypropionyl-CoA <=> Propenoyl-CoA. 3-Hydroxypropionyl-CoA <=> Propenoyl-CoA + H2O (R03045, EC 4.2.1.17). Catalysed by enoyl-CoA hydratase: echs1 (100558325); enoyl-CoA hydratase / 3-hydroxyacyl-CoA dehydrogenase / 3,2-trans-enoyl-CoA isomerase: ehhadh (100558466); enoyl-CoA hydratase / long-chain 3-hydroxyacyl-CoA dehydrogenase: hadha (100553746).
Propanoyl-CoA <=> (S)-Methylmalonyl-CoA. ATP + Propanoyl-CoA + HCO3- <=> ADP + Orthophosphate + (S)-Methylmalonyl-CoA (R01859, EC 6.4.1.3). Catalysed by propionyl-CoA carboxylase alpha subunit: pcca (100566931); propionyl-CoA carboxylase beta subunit: pccb (100558858).
(S)-Methylmalonyl-CoA <=> (R)-Methylmalonyl-CoA. (R)-Methylmalonyl-CoA <=> (S)-Methylmalonyl-CoA (R02765, EC 5.1.99.1). Catalysed by methylmalonyl-CoA/ethylmalonyl-CoA epimerase: mcee (100559748).
(R)-Methylmalonyl-CoA <=> Succinyl-CoA (R00833, EC 5.4.99.2). Catalysed by methylmalonyl-CoA mutase: mmut (100556169).
Succinate <=> Fumarate. Quinone + Succinate <=> Hydroquinone + Fumarate (R02164, EC 1.3.5.1). Catalysed by succinate dehydrogenase (ubiquinone) flavoprotein subunit: sdha (100551545); succinate dehydrogenase (ubiquinone) iron-sulfur subunit: sdhb (100556555); succinate dehydrogenase (ubiquinone) cytochrome b560 subunit: sdhc (100562191).
Fumarate <=> (S)-Malate. (S)-Malate <=> Fumarate + H2O (R01082, EC 4.2.1.2). Catalysed by fumarate hydratase, class II: fh (100551741).
Crotonoyl-CoA <=> (S)-3-Hydroxybutanoyl-CoA. (S)-3-Hydroxybutanoyl-CoA <=> Crotonoyl-CoA + H2O (R03026, EC 4.2.1.17). Catalysed by enoyl-CoA hydratase: echs1; enoyl-CoA hydratase / 3-hydroxyacyl-CoA dehydrogenase / 3,2-trans-enoyl-CoA isomerase: ehhadh; enoyl-CoA hydratase / long-chain 3-hydroxyacyl-CoA dehydrogenase: hadha.
(S)-3-Hydroxybutanoyl-CoA <=> Acetoacetyl-CoA. (S)-3-Hydroxybutanoyl-CoA + NAD+ <=> Acetoacetyl-CoA + NADH + H+ (R01975, EC 1.1.1.35). Catalysed by 3-hydroxyacyl-CoA dehydrogenase: hadh (100556994); enoyl-CoA hydratase / 3-hydroxyacyl-CoA dehydrogenase / 3,2-trans-enoyl-CoA isomerase: ehhadh.
Acetoacetyl-CoA <=> Acetyl-CoA. 2 Acetyl-CoA <=> CoA + Acetoacetyl-CoA (R00238, EC 2.3.1.9). Catalysed by acetyl-CoA C-acetyltransferase: acat1 (100560489), acat2 (100561414).
Pyruvate <=> Oxaloacetate. ATP + Pyruvate + HCO3- <=> ADP + Orthophosphate + Oxaloacetate (R00344, EC 6.4.1.1). Catalysed by pyruvate carboxylase: pc (100557006).
Oxaloacetate <=> (S)-Malate. (S)-Malate + NAD+ <=> Oxaloacetate + NADH + H+ (R00342, EC 1.1.1.37). Catalysed by malate dehydrogenase: mdh1 (100553622); malate dehydrogenase: mdh2 (100563761).
2-Oxoglutarate <=> Isocitrate. Isocitrate + NADP+ <=> 2-Oxoglutarate + CO2 + NADPH + H+ (R00267, EC 1.1.1.42). Catalysed by isocitrate dehydrogenase: idh2 (100564823), idh1 (100566676).
Isocitrate <=> cis-Aconitate. Isocitrate <=> cis-Aconitate + H2O (R01900, EC 4.2.1.3). Catalysed by aconitate hydratase: aco1 (100555878), aco2 (100568244).
cis-Aconitate <=> Citrate. Citrate <=> cis-Aconitate + H2O (R01325, EC 4.2.1.3). Catalysed by aconitate hydratase: aco1, aco2.
Citrate <=> Acetyl-CoA. ATP + Citrate + CoA <=> ADP + Orthophosphate + Acetyl-CoA + Oxaloacetate (R00352, EC 2.3.3.8). Catalysed by ATP citrate (pro-S)-lyase: acly (100557175).
(2S)-Ethylmalonyl-CoA <=> (2R)-Ethylmalonyl-CoA (R09979, EC 5.1.99.1). Catalysed by methylmalonyl-CoA/ethylmalonyl-CoA epimerase: mcee.
Oxaloacetate + Acetyl-CoA <=> Citrate. Citrate + CoA <=> Acetyl-CoA + H2O + Oxaloacetate (R00351, EC 2.3.3.1). Catalysed by citrate synthase: cs (100556301).
Isocitrate <=> Oxalosuccinate. Isocitrate + NADP+ <=> Oxalosuccinate + NADPH + H+ (R01899, EC 1.1.1.42). Catalysed by isocitrate dehydrogenase: idh2, idh1.
Oxalosuccinate <=> 2-Oxoglutarate. Oxalosuccinate <=> 2-Oxoglutarate + CO2 (R00268, EC 1.1.1.42). Catalysed by isocitrate dehydrogenase: idh2, idh1.
2-Oxoglutarate <=> L-Glutamate. L-Glutamate + NADP+ + H2O <=> 2-Oxoglutarate + Ammonia + NADPH + H+ (R00248, EC 1.4.1.3). Catalysed by glutamate dehydrogenase (NAD(P)+): glud1 (100559674), glud2 (100560485).
Glutaryl-CoA <=> Crotonoyl-CoA. Glutaryl-CoA + Electron-transferring flavoprotein <=> Crotonoyl-CoA + Reduced electron-transferring flavoprotein + CO2 (R02488, EC 1.3.8.6). Catalysed by glutaryl-CoA dehydrogenase: gcdh (100567504).
L-2-Aminoadipate <=> 2-Oxoadipate. L-2-Aminoadipate + 2-Oxoglutarate <=> 2-Oxoadipate + L-Glutamate (R01939, EC 2.6.1.39). Catalysed by kynurenine/2-aminoadipate aminotransferase: 100551617, 100551817.
Glycine <=> L-Serine. 5,10-Methylenetetrahydrofolate + Glycine + H2O <=> Tetrahydrofolate + L-Serine (R00945, EC 2.1.2.1). Catalysed by glycine hydroxymethyltransferase: shmt1 (100551834), shmt2 (100552080).
L-Serine <=> Hydroxypyruvate. L-Serine + Glyoxylate <=> Hydroxypyruvate + Glycine (R00588, EC 2.6.1.45). Catalysed by alanine-glyoxylate transaminase / serine-glyoxylate transaminase / serine-pyruvate transaminase: agxt (100559450).
Hydroxypyruvate <=> D-Glycerate. D-Glycerate + NAD+ <=> Hydroxypyruvate + NADH + H+ (R01388, EC 1.1.1.81). Catalysed by glyoxylate/hydroxypyruvate reductase: grhpr (100558748).
D-Glycerate <=> 2-Phospho-D-glycerate. D-Glycerate + ATP <=> 2-Phospho-D-glycerate + ADP (R08572, EC 2.7.1.165). Catalysed by glycerate 2-kinase: glyctk (100558398).
2-Phospho-D-glycerate <=> Phosphoenolpyruvate. 2-Phospho-D-glycerate <=> Phosphoenolpyruvate + H2O (R00658, EC 4.2.1.11). Catalysed by enolase 1/2/3: 100558960, eno1 (100564491), eno2 (100566193), eno3 (100567956).
5-Carboxy-2-pentenoyl-CoA <=> (3S)-3-Hydroxyadipyl-CoA. 5-Carboxy-2-pentenoyl-CoA + H2O <=> (3S)-3-Hydroxyadipyl-CoA (R06942, EC 4.2.1.17). Catalysed by enoyl-CoA hydratase: echs1; enoyl-CoA hydratase / 3-hydroxyacyl-CoA dehydrogenase / 3,2-trans-enoyl-CoA isomerase: ehhadh; enoyl-CoA hydratase / long-chain 3-hydroxyacyl-CoA dehydrogenase: hadha.
(3S)-3-Hydroxyadipyl-CoA <=> 3-Oxoadipyl-CoA. (3S)-3-Hydroxyadipyl-CoA + NAD+ <=> 3-Oxoadipyl-CoA + NADH + H+ (R06941, EC 1.1.1.35). Catalysed by 3-hydroxyacyl-CoA dehydrogenase: hadh; enoyl-CoA hydratase / 3-hydroxyacyl-CoA dehydrogenase / 3,2-trans-enoyl-CoA isomerase: ehhadh.
Oxaloacetate <=> L-Aspartate. L-Aspartate + 2-Oxoglutarate <=> Oxaloacetate + L-Glutamate (R00355, EC 2.6.1.1). Catalysed by aspartate aminotransferase, cytoplasmic: got1 (100554156), got1l1 (100556143); aspartate aminotransferase, mitochondrial: got2 (100559689).
Pyruvate <=> L-Alanine. L-Alanine + 2-Oxoglutarate <=> Pyruvate + L-Glutamate (R00258, EC 2.6.1.2). Catalysed by alanine transaminase: gpt2 (100558944), 100559816, 100560752, 103281355.
Acetate <=> Acetyl-CoA. ATP + Acetate + CoA <=> AMP + Diphosphate + Acetyl-CoA (R00235, EC 6.2.1.1). Catalysed by acetyl-CoA synthetase: 100554852, acss2 (100560646), acss1 (100561615).
Formate + Tetrahydrofolate <=> 10-Formyltetrahydrofolate. Tetrahydrofolate + Formate + ATP <=> ADP + Orthophosphate + 10-Formyltetrahydrofolate (R00943, EC 6.3.4.3). Catalysed by methylenetetrahydrofolate dehydrogenase (NADP+) / methenyltetrahydrofolate cyclohydrolase / formyltetrahydrofolate synthetase: mthfd1 (100553949).
10-Formyltetrahydrofolate <=> 5,10-Methenyltetrahydrofolate. 5,10-Methenyltetrahydrofolate + H2O <=> 10-Formyltetrahydrofolate + H+ (R01655, EC 3.5.4.9). Catalysed by methylenetetrahydrofolate dehydrogenase (NADP+) / methenyltetrahydrofolate cyclohydrolase / formyltetrahydrofolate synthetase: mthfd1.
5,10-Methenyltetrahydrofolate <=> 5,10-Methylenetetrahydrofolate. 5,10-Methylenetetrahydrofolate + NADP+ <=> 5,10-Methenyltetrahydrofolate + NADPH (R01220, EC 1.5.1.5). Catalysed by methylenetetrahydrofolate dehydrogenase (NADP+) / methenyltetrahydrofolate cyclohydrolase / formyltetrahydrofolate synthetase: mthfd1.
(2R)-3-Sulfolactate <=> 3-Sulfopyruvate. (2R)-3-Sulfolactate + NAD+ <=> 3-Sulfopyruvate + NADH + H+ (R07136, EC 1.1.1.37). Catalysed by malate dehydrogenase: mdh1; malate dehydrogenase: mdh2.
3-Oxopropanoate <=> Acetyl-CoA. 3-Oxopropanoate + CoA + NAD+ <=> Acetyl-CoA + CO2 + NADH + H+ (R00705, EC 1.2.1.18, 1.2.1.27). Catalysed by malonate-semialdehyde dehydrogenase (acetylating) / methylmalonate-semialdehyde dehydrogenase: aldh6a1 (100555244).
3-Oxopropanoate <=> Acetyl-CoA. 3-Oxopropanoate + CoA + NADP+ <=> Acetyl-CoA + CO2 + NADPH + H+ (R00706, EC 1.2.1.18). Catalysed by malonate-semialdehyde dehydrogenase (acetylating) / methylmalonate-semialdehyde dehydrogenase: aldh6a1.
Glycerone <=> Glycerone phosphate. ATP + Glycerone <=> ADP + Glycerone phosphate (R01011, EC 2.7.1.29). Catalysed by triose/dihydroxyacetone kinase / FAD-AMP lyase (cyclizing): tkfc (100553788).
D-Fructose 6-phosphate <=> D-Fructose 1,6-bisphosphate. ATP + D-Fructose 6-phosphate <=> ADP + D-Fructose 1,6-bisphosphate (R00756, EC 2.7.1.11). Catalysed by 6-phosphofructokinase 1: pfkm (100552812), pfkp (100561110), pfkl (100563919).
(S)-Malate <=> Pyruvate + CO2. (S)-Malate + NADP+ <=> Pyruvate + CO2 + NADPH + H+ (R00216, EC 1.1.1.40). Catalysed by malate dehydrogenase (oxaloacetate-decarboxylating)(NADP+): me1 (100557147), me3 (100566225).
Sulfate <=> Adenylyl sulfate. ATP + Sulfate <=> Diphosphate + Adenylyl sulfate (R00529, EC 2.7.7.4). Catalysed by 3'-phosphoadenosine 5'-phosphosulfate synthase: papss2 (100555422), papss1 (100557387).
Adenylyl sulfate <=> 3'-Phosphoadenylyl sulfate. ATP + Adenylyl sulfate <=> ADP + 3'-Phosphoadenylyl sulfate (R00509, EC 2.7.1.25). Catalysed by 3'-phosphoadenosine 5'-phosphosulfate synthase: papss2, papss1.
Acetaldehyde <=> Acetate. Acetaldehyde + NAD+ + H2O <=> Acetate + NADH + H+ (R00710, EC 1.2.1.3). Catalysed by aldehyde dehydrogenase (NAD+): aldh2 (100558165), aldh16a1 (100562701), 100562914; aldehyde dehydrogenase family 9 member A1: aldh9a1 (100555336); aldehyde dehydrogenase family 7 member A1: aldh7a1 (100560663).
Acetaldehyde <=> Acetate. Acetaldehyde + NADP+ + H2O <=> Acetate + NADPH + H+ (R00711, EC 1.2.1.5). Catalysed by aldehyde dehydrogenase (NAD(P)+): 100558516, 100559308, aldh3b1 (100559631).
Ethylene oxide <=> Ethylene glycol. Ethylene oxide + H2O <=> Ethylene glycol (R05842, EC 3.3.2.10). Catalysed by soluble epoxide hydrolase / lipid-phosphate phosphatase: ephx2 (100564154).
Glycolate <=> Glyoxylate. Glycolate + NADP+ <=> Glyoxylate + NADPH + H+ (R00465, EC 1.1.1.79). Catalysed by glyoxylate/hydroxypyruvate reductase: grhpr.
Glycolate <=> Glyoxylate. Glycolate + Oxygen <=> Glyoxylate + Hydrogen peroxide (R00475, EC 1.1.3.15). Catalysed by (S)-2-hydroxy-acid oxidase: hao2 (100558810), hao1 (100567243).
Succinate <=> Succinyl-CoA. ITP + Succinate + CoA <=> IDP + Orthophosphate + Succinyl-CoA (R00727, EC 6.2.1.4). Catalysed by succinyl-CoA synthetase alpha subunit: suclg1 (100559792); succinyl-CoA synthetase beta subunit: 100554324, 100554522, suclg2 (100555196), sucla2 (100561742).
Fumarate + Acetoacetate <=> 4-Fumarylacetoacetate. Acetoacetate + Fumarate <=> 4-Fumarylacetoacetate + H2O (R01364, EC 3.7.1.2). Catalysed by fumarylacetoacetase: fah (100552679).
Pyruvate <=> Phosphoenolpyruvate. ATP + Pyruvate <=> ADP + Phosphoenolpyruvate (R00200, EC 2.7.1.40). Catalysed by pyruvate kinase: pkm (100567220).
Pyruvate <=> Acetyl-CoA. Pyruvate + CoA + NAD+ <=> Acetyl-CoA + CO2 + NADH + H+ (R00209, EC 1.2.1.104). Catalysed by pyruvate dehydrogenase E1 component subunit alpha: pdha1 (100567971); pyruvate dehydrogenase E1 component subunit beta: pdhb (100559917); dihydrolipoyl dehydrogenase: dld (100561889); pyruvate dehydrogenase E2 component (dihydrolipoyllysine-residue acetyltransferase): dlat (100552364).
Succinate semialdehyde <=> Succinate. Succinate semialdehyde + NAD+ + H2O <=> Succinate + NADH + H+ (R00713, EC 1.2.1.24). Catalysed by succinate-semialdehyde dehydrogenase: aldh5a1 (100567651).
Oxaloacetate <=> Phosphoenolpyruvate. GTP + Oxaloacetate <=> GDP + Phosphoenolpyruvate + CO2 (R00431, EC 4.1.1.32). Catalysed by phosphoenolpyruvate carboxykinase (GTP): pck1 (100553923), pck2 (100557794).
Oxaloacetate <=> Phosphoenolpyruvate. ITP + Oxaloacetate <=> IDP + Phosphoenolpyruvate + CO2 (R00726, EC 4.1.1.32). Catalysed by phosphoenolpyruvate carboxykinase (GTP): pck1, pck2.
L-Glutamate <=> 2-Oxoglutarate. L-Glutamate + NAD+ + H2O <=> 2-Oxoglutarate + Ammonia + NADH + H+ (R00243, EC 1.4.1.3). Catalysed by glutamate dehydrogenase (NAD(P)+): glud1, glud2.
2-Oxoglutarate <=> Succinyl-CoA. 2-Oxoglutarate + CoA + NAD+ <=> Succinyl-CoA + CO2 + NADH + H+ (R08549, EC 1.2.1.105). Catalysed by 2-oxoglutarate dehydrogenase E1 component: ogdh (100554697), ogdhl (100559079); dihydrolipoyl dehydrogenase: dld; 2-oxoglutarate dehydrogenase E2 component (dihydrolipoamide succinyltransferase): dlst (100553287).
L-Glutamate <=> 4-Aminobutanoate. L-Glutamate <=> 4-Aminobutanoate + CO2 (R00261, EC 4.1.1.15). Catalysed by glutamate decarboxylase: gad1 (100557248), 100559936, gad2 (100563933).
4-Aminobutanoate <=> Succinate semialdehyde. 4-Aminobutanoate + 2-Oxoglutarate <=> Succinate semialdehyde + L-Glutamate (R01648, EC 2.6.1.19). Catalysed by 4-aminobutyrate aminotransferase / (S)-3-amino-2-methylpropionate transaminase: abat (100564208).
L-Glutamate <=> L-Glutamyl-tRNA(Glu). tRNA(Glu) + L-Glutamate + ATP <=> L-Glutamyl-tRNA(Glu) + Diphosphate + AMP (R05578, EC 6.1.1.17). Catalysed by glutamyl-tRNA synthetase: ears2 (100554264); bifunctional glutamyl/prolyl-tRNA synthetase: eprs1 (100551657).
5-Aminolevulinate <=> Porphobilinogen. 2 5-Aminolevulinate <=> Porphobilinogen + 2 H2O (R00036, EC 4.2.1.24). Catalysed by porphobilinogen synthase: alad (100560889).
Porphobilinogen <=> Hydroxymethylbilane. 4 Porphobilinogen + H2O <=> Hydroxymethylbilane + 4 Ammonia (R00084, EC 2.5.1.61). Catalysed by hydroxymethylbilane synthase: hmbs (100563965).
Hydroxymethylbilane <=> Uroporphyrinogen III. Hydroxymethylbilane <=> Uroporphyrinogen III + H2O (R03165, EC 4.2.1.75). Catalysed by uroporphyrinogen-III synthase: uros (100559451).
Isocitrate <=> 2-Oxoglutarate. Isocitrate + NAD+ <=> 2-Oxoglutarate + CO2 + NADH + H+ (R00709, EC 1.1.1.41). Catalysed by isocitrate dehydrogenase (NAD+): idh3b (100558969), idh3a (100566326), idh3g (100567899).
3-Phospho-D-glycerate <=> 3-Phosphonooxypyruvate. 3-Phospho-D-glycerate + NAD+ <=> 3-Phosphonooxypyruvate + NADH + H+ (R01513, EC 1.1.1.95). Catalysed by D-3-phosphoglycerate dehydrogenase / 2-oxoglutarate reductase: phgdh (100559897).
D-Ribose 5-phosphate <=> 5-Phospho-alpha-D-ribose 1-diphosphate. ATP + D-Ribose 5-phosphate <=> AMP + 5-Phospho-alpha-D-ribose 1-diphosphate (R01049, EC 2.7.6.1). Catalysed by ribose-phosphate pyrophosphokinase: prps1 (100555631), prps2 (100556181).
L-Pipecolate <=> (S)-2,3,4,5-Tetrahydropyridine-2-carboxylate. L-Pipecolate + Oxygen <=> (S)-2,3,4,5-Tetrahydropyridine-2-carboxylate + Hydrogen peroxide (R02204, EC 1.5.3.7). Catalysed by sarcosine oxidase / L-pipecolate oxidase: pipox (100562648).
L-2-Aminoadipate 6-semialdehyde <=> L-2-Aminoadipate. L-2-Aminoadipate 6-semialdehyde + NAD+ + H2O <=> L-2-Aminoadipate + NADH + H+ (R03102, EC 1.2.1.31). Catalysed by aldehyde dehydrogenase family 7 member A1: aldh7a1.
L-2-Aminoadipate 6-semialdehyde <=> L-2-Aminoadipate. L-2-Aminoadipate 6-semialdehyde + NADP+ + H2O <=> L-2-Aminoadipate + NADPH + H+ (R03103, EC 1.2.1.31). Catalysed by aldehyde dehydrogenase family 7 member A1: aldh7a1.
L-Serine <=> 5,10-Methylenetetrahydromethanopterin. L-Serine + 5,6,7,8-Tetrahydromethanopterin <=> 5,10-Methylenetetrahydromethanopterin + Glycine + H2O (R09099, EC 2.1.2.1). Catalysed by glycine hydroxymethyltransferase: shmt1, shmt2.
2-Phospho-D-glycerate <=> 3-Phospho-D-glycerate (R01518, EC 5.4.2.11). Catalysed by 2,3-bisphosphoglycerate-dependent phosphoglycerate mutase: pgam1 (100559697), pgam2 (100567602); bisphosphoglycerate/phosphoglycerate mutase: bpgm (100564984).
alpha-D-Glucose 6-phosphate <=> beta-D-Fructose 6-phosphate (R02740, EC 5.3.1.9). Catalysed by glucose-6-phosphate isomerase: gpi.
Homogentisate <=> 4-Maleylacetoacetate. Homogentisate + Oxygen <=> 4-Maleylacetoacetate (R02519, EC 1.13.11.5). Catalysed by homogentisate 1,2-dioxygenase: hgd (100556732).
4-Maleylacetoacetate <=> 4-Fumarylacetoacetate (R03181, EC 5.2.1.2). Catalysed by maleylacetoacetate isomerase: gstz1 (100555243).
3-Fumarylpyruvate <=> Fumarate + Pyruvate. 3-Fumarylpyruvate + H2O <=> Fumarate + Pyruvate (R01085, EC 3.7.1.5). Catalysed by acylpyruvate hydrolase: fahd1 (100566181).
Gentisate aldehyde <=> 2,5-Dihydroxybenzoate. 2,5-Dihydroxybenzoate + Hydrogen peroxide <=> Gentisate aldehyde + Oxygen + H2O (R02657, EC 1.2.3.1). Catalysed by aldehyde oxidase: 100565091, 100565481, 100565681, 100565879.
S-(Hydroxymethyl)glutathione <=> S-Formylglutathione. S-(Hydroxymethyl)glutathione + NAD+ <=> S-Formylglutathione + NADH + H+ (R06983, EC 1.1.1.284). Catalysed by S-(hydroxymethyl)glutathione dehydrogenase / alcohol dehydrogenase: adh5 (100557775).
S-Formylglutathione <=> Formate. S-Formylglutathione + H2O <=> Formate + Glutathione (R00527, EC 3.1.2.12). Catalysed by S-formylglutathione hydrolase: esd (100551587).
5-Methyltetrahydrofolate <=> 5,10-Methylenetetrahydrofolate. 5-Methyltetrahydrofolate + NADP+ <=> 5,10-Methylenetetrahydrofolate + NADPH + H+ (R01224, EC 1.5.1.53). Catalysed by methylenetetrahydrofolate reductase (NADPH): mthfr (100554267).
D-Gluconic acid <=> 6-Phospho-D-gluconate. ATP + D-Gluconic acid <=> ADP + 6-Phospho-D-gluconate (R01737, EC 2.7.1.12). Catalysed by gluconokinase: idnk (100564308).
Xanthine <=> Urate. Xanthine + NAD+ + H2O <=> Urate + NADH + H+ (R02103, EC 1.17.1.4). Catalysed by xanthine dehydrogenase/oxidase: xdh (100566790).
Urate <=> 5-Hydroxyisourate. Urate + Oxygen + H2O <=> 5-Hydroxyisourate + Hydrogen peroxide (R02106, EC 1.7.3.3). Catalysed by urate oxidase: 100552598.
5-Hydroxyisourate <=> 5-Hydroxy-2-oxo-4-ureido-2,5-dihydro-1H-imidazole-5-carboxylate. 5-Hydroxyisourate + H2O <=> 5-Hydroxy-2-oxo-4-ureido-2,5-dihydro-1H-imidazole-5-carboxylate (R06601, EC 3.5.2.17). Catalysed by 5-hydroxyisourate hydrolase: 100563501.
(S)-Allantoin <=> Allantoate. (S)-Allantoin + H2O <=> Allantoate (R02425, EC 3.5.2.5). Catalysed by allantoinase: 100559647.
Allantoate <=> (S)-Ureidoglycolate + Urea. Allantoate + H2O <=> (S)-Ureidoglycolate + Urea (R02422, EC 3.5.3.4). Catalysed by allantoicase: allc (100554640).
Ammonia <=> L-Glutamine. ATP + L-Glutamate + Ammonia <=> ADP + Orthophosphate + L-Glutamine (R00253, EC 6.3.1.2). Catalysed by glutamine synthetase: 100559692, glul (100561986).
1,3,7-Trimethyluric acid <=> 3,6,8-Trimethylallantoin. 1,3,7-Trimethyluric acid + Oxygen + 2 H2O <=> 3,6,8-Trimethylallantoin + CO2 + Hydrogen peroxide (R07981, EC 1.7.3.3). Catalysed by urate oxidase: 100552598.
3'-Phosphoadenylyl sulfate <=> Adenylyl sulfate. 3'-Phosphoadenylyl sulfate + H2O <=> Adenylyl sulfate + Orthophosphate (R00508, EC 3.1.3.7). Catalysed by 3'(2'), 5'-bisphosphate nucleotidase: bpnt1 (100551984); Golgi-resident PAP phosphatase: bpnt2 (100556213).
Sulfite <=> Sulfate. Sulfite + Oxygen + H2O <=> Sulfate + Hydrogen peroxide (R00533, EC 1.8.3.1). Catalysed by sulfite oxidase: suox (100555738).
Hydrogen sulfide <=> S-Sulfanylglutathione. Hydrogen sulfide + Glutathione + Quinone <=> S-Sulfanylglutathione + Hydroquinone (R11929, EC 1.8.5.8). Catalysed by eukaryotic sulfide quinone oxidoreductase: sqor (100559421).
S-Sulfanylglutathione <=> Sulfite. S-Sulfanylglutathione + Oxygen + H2O <=> Glutathione + Sulfite (R08678, EC 1.13.11.18). Catalysed by sulfur dioxygenase: ethe1 (100561649).
Methanethiol <=> Hydrogen sulfide. Methanethiol + Oxygen + H2O <=> Hydrogen sulfide + Formaldehyde + Hydrogen peroxide (R01851, EC 1.8.3.4). Catalysed by methanethiol oxidase: 100553546, 100554987, 100555763, 100555959, 100556156, 100556353, 100560351, 100562181, 100562385, 100562580, 100562973, 100563172.
Thiosulfate <=> Sulfite. Thiosulfate + Cyanide ion <=> Sulfite + Thiocyanate (R01931, EC 2.8.1.1). Catalysed by thiosulfate/3-mercaptopyruvate sulfurtransferase: mpst (100557170), tst (100557496).
Carbamoyl phosphate <=> Ammonia + CO2. 2 ATP + Ammonia + CO2 + H2O <=> 2 ADP + Orthophosphate + Carbamoyl phosphate (R00149, EC 6.3.4.16). Catalysed by carbamoyl-phosphate synthase (ammonia): cps1 (100562333).
D-Glucose 1-phosphate <=> UDP-glucose. UTP + D-Glucose 1-phosphate <=> Diphosphate + UDP-glucose (R00289, EC 2.7.7.9). Catalysed by UTP--glucose-1-phosphate uridylyltransferase: ugp2 (100553424).
UDP-glucose <=> UDP-glucuronate. UDP-glucose + H2O + 2 NAD+ <=> UDP-glucuronate + 2 NADH + 2 H+ (R00286, EC 1.1.1.22). Catalysed by UDPglucose 6-dehydrogenase: ugdh (100557893).
Ethanol <=> Acetaldehyde. Ethanol + NADP+ <=> Acetaldehyde + NADPH + H+ (R00746, EC 1.1.1.2). Catalysed by alcohol dehydrogenase (NADP+): akr1a1 (100553683).
Ethanol <=> Acetaldehyde. Ethanol + NAD+ <=> Acetaldehyde + NADH + H+ (R00754, EC 1.1.1.1). Catalysed by S-(hydroxymethyl)glutathione dehydrogenase / alcohol dehydrogenase: adh5.
D-Fructose <=> D-Fructose 1-phosphate. ATP + D-Fructose <=> ADP + D-Fructose 1-phosphate (R00866, EC 2.7.1.3). Catalysed by ketohexokinase: khk (100561006).
D-Fructose 1-phosphate <=> Glycerone phosphate. D-Fructose 1-phosphate <=> Glycerone phosphate + D-Glyceraldehyde (R02568, EC 4.1.2.13). Catalysed by fructose-bisphosphate aldolase, class I: aldoa, aldob, aldoc.
alpha-D-Glucose <=> beta-D-Glucose (R01602, EC 5.1.3.3). Catalysed by aldose 1-epimerase: galm (100557473).
D-Glucono-1,5-lactone <=> D-Gluconic acid. D-Glucono-1,5-lactone + H2O <=> D-Gluconic acid (R01519, EC 3.1.1.17). Catalysed by gluconolactonase: 100551599, rgn (100568168).
beta-D-Glucose <=> beta-D-Glucose 6-phosphate. ATP + beta-D-Glucose <=> ADP + beta-D-Glucose 6-phosphate (R01600, EC 2.7.1.1, 2.7.1.2). Catalysed by hexokinase: hk3 (100560089), 100564618, hkdc1 (100566564), hk1 (100566756); glucokinase: gck (100554306).
beta-D-Glucose <=> beta-D-Glucose 6-phosphate. beta-D-Glucose + ADP <=> beta-D-Glucose 6-phosphate + AMP (R09086, EC 2.7.1.147). Catalysed by ADP-dependent glucokinase: adpgk (100567625).
alpha-D-Glucose <=> alpha-D-Glucose 6-phosphate. ATP + alpha-D-Glucose <=> ADP + alpha-D-Glucose 6-phosphate (R01786, EC 2.7.1.1, 2.7.1.2). Catalysed by hexokinase: hk3, 100564618, hkdc1, hk1; glucokinase: gck.
alpha-D-Glucose <=> alpha-D-Glucose 6-phosphate. alpha-D-Glucose + ADP <=> alpha-D-Glucose 6-phosphate + AMP (R09085, EC 2.7.1.147). Catalysed by ADP-dependent glucokinase: adpgk.
D-Glucose 1-phosphate <=> alpha-D-Glucose 6-phosphate (R00959, EC 5.4.2.2). Catalysed by phosphoglucomutase: pgm1 (100562877); phosphoglucomutase / phosphopentomutase: pgm2 (100556533).
Butanoyl-CoA <=> Crotonoyl-CoA. Butanoyl-CoA + FAD <=> FADH2 + Crotonoyl-CoA (R01175, EC 1.3.8.1). Catalysed by butyryl-CoA dehydrogenase: acads (100557906).
Benzoyl phosphate <=> Benzoate. Benzoyl phosphate + H2O <=> Benzoate + Orthophosphate (R01421, EC 3.6.1.7). Catalysed by acylphosphatase: acyp1 (100557010), 100557059, acyp2 (100567841).
Pyridoxal <=> 4-Pyridoxate. Pyridoxal + Oxygen + H2O <=> 4-Pyridoxate + Hydrogen peroxide (R01709, EC 1.2.3.1). Catalysed by aldehyde oxidase: 100565091, 100565481, 100565681, 100565879.
Pyridoxamine <=> Pyridoxal. Pyridoxamine + H2O + Oxygen <=> Pyridoxal + Ammonia + Hydrogen peroxide (R01710, EC 1.4.3.5). Catalysed by pyridoxamine 5'-phosphate oxidase: pnpo (100551742).
Pyridoxine <=> Pyridoxal. Pyridoxine + Oxygen <=> Pyridoxal + Hydrogen peroxide (R01711, EC 1.4.3.5). Catalysed by pyridoxamine 5'-phosphate oxidase: pnpo.
L-Threonine <=> Glycine. L-Threonine <=> Glycine + Acetaldehyde (R00751, EC 4.1.2.48). Catalysed by threonine aldolase: 100564571.
(S)-Lactate <=> Pyruvate. (S)-Lactate + NAD+ <=> Pyruvate + NADH + H+ (R00703, EC 1.1.1.27). Catalysed by L-lactate dehydrogenase: ldhb (100556586), ldha (100563448).
epsilon-Caprolactone <=> 6-Hydroxyhexanoic acid. epsilon-Caprolactone + H2O <=> 6-Hydroxyhexanoic acid (R03751, EC 3.1.1.17). Catalysed by gluconolactonase: 100551599, rgn.
6-Hydroxyhexanoic acid <=> Adipate semialdehyde. 6-Hydroxyhexanoic acid + NADP+ <=> Adipate semialdehyde + NADPH + H+ (R05231, EC 1.1.1.2). Catalysed by alcohol dehydrogenase (NADP+): akr1a1.
3-Hydroxy-3-(4-methylpent-3-en-1-yl)glutaryl-CoA <=> 7-Methyl-3-oxo-6-octenoyl-CoA. 3-Hydroxy-3-(4-methylpent-3-en-1-yl)glutaryl-CoA <=> 7-Methyl-3-oxo-6-octenoyl-CoA + Acetate (R08090, EC 4.1.3.4). Catalysed by hydroxymethylglutaryl-CoA lyase: hmgcll1 (100554446), hmgcl (100564221).
3-Hydroxy-5-methylhex-4-enoyl-CoA <=> 5-Methyl-3-oxo-4-hexenoyl-CoA. 3-Hydroxy-5-methylhex-4-enoyl-CoA + NAD+ <=> 5-Methyl-3-oxo-4-hexenoyl-CoA + NADH + H+ (R08094, EC 1.1.1.35). Catalysed by 3-hydroxyacyl-CoA dehydrogenase: hadh.
O-Phospho-L-serine <=> 3-Phosphonooxypyruvate. O-Phospho-L-serine + 2-Oxoglutarate <=> 3-Phosphonooxypyruvate + L-Glutamate (R04173, EC 2.6.1.52). Catalysed by phosphoserine aminotransferase: psat1 (100565357).
Protoanemonin <=> cis-Acetylacrylate. Protoanemonin + H2O <=> cis-Acetylacrylate (R05510, EC 3.1.1.45). Catalysed by carboxymethylenebutenolidase: 100558735.
cis-4-Carboxymethylenebut-2-en-4-olide <=> 2-Maleylacetate. cis-4-Carboxymethylenebut-2-en-4-olide + H2O <=> 2-Maleylacetate (R03893, EC 3.1.1.45). Catalysed by carboxymethylenebutenolidase: 100558735.
Chloroacetaldehyde <=> Chloroacetic acid. Chloroacetaldehyde + NAD+ + H2O <=> Chloroacetic acid + NADH + H+ (R05286, EC 1.2.1.3). Catalysed by aldehyde dehydrogenase (NAD+): aldh2, aldh16a1, 100562914.
trans-3-Chloro-2-propene-1-ol <=> trans-3-Chloroallyl aldehyde. trans-3-Chloro-2-propene-1-ol + NAD+ <=> trans-3-Chloroallyl aldehyde + NADH + H+ (R05233, EC 1.1.1.1). Catalysed by S-(hydroxymethyl)glutathione dehydrogenase / alcohol dehydrogenase: adh5.
trans-3-Chloroallyl aldehyde <=> trans-3-Chloroacrylic acid. trans-3-Chloroallyl aldehyde + H2O <=> trans-3-Chloroacrylic acid + 2 H+ (R05237, EC 1.2.1.3). Catalysed by aldehyde dehydrogenase (NAD+): aldh2, aldh16a1, 100562914.
cis-3-Chloro-2-propene-1-ol <=> cis-3-Chloroallyl aldehyde. cis-3-Chloro-2-propene-1-ol + NAD+ <=> cis-3-Chloroallyl aldehyde + NADH + H+ (R05234, EC 1.1.1.1). Catalysed by S-(hydroxymethyl)glutathione dehydrogenase / alcohol dehydrogenase: adh5.
cis-3-Chloroallyl aldehyde <=> cis-3-Chloroacrylic acid. cis-3-Chloroallyl aldehyde + H2O <=> cis-3-Chloroacrylic acid + 2 H+ (R05238, EC 1.2.1.3). Catalysed by aldehyde dehydrogenase (NAD+): aldh2, aldh16a1, 100562914.
Phenylacetaldehyde <=> Phenylacetic acid. Phenylacetaldehyde + NAD+ + H2O <=> Phenylacetic acid + NADH + H+ (R02536, EC 1.2.1.5). Catalysed by aldehyde dehydrogenase (NAD(P)+): 100558516, 100559308, aldh3b1.
Phenylacetaldehyde <=> Phenylacetic acid. Phenylacetaldehyde + NADP+ + H2O <=> Phenylacetic acid + NADPH + H+ (R02537, EC 1.2.1.5). Catalysed by aldehyde dehydrogenase (NAD(P)+): 100558516, 100559308, aldh3b1.
cis-2-Chloro-4-carboxymethylenebut-2-en-1,4-olide <=> 2-Chloromaleylacetate. cis-2-Chloro-4-carboxymethylenebut-2-en-1,4-olide + H2O <=> 2-Chloromaleylacetate (R05511, EC 3.1.1.45). Catalysed by carboxymethylenebutenolidase: 100558735.
trans-4-Carboxymethylenebut-2-en-4-olide <=> 2-Maleylacetate. trans-4-Carboxymethylenebut-2-en-4-olide + H2O <=> 2-Maleylacetate (R06838, EC 3.1.1.45). Catalysed by carboxymethylenebutenolidase: 100558735.
2,5-Dichloro-carboxymethylenebut-2-en-4-olide <=> 2,5-Dichloro-4-oxohex-2-enedioate. 2,5-Dichloro-carboxymethylenebut-2-en-4-olide + H2O <=> 2,5-Dichloro-4-oxohex-2-enedioate (R06835, EC 3.1.1.45). Catalysed by carboxymethylenebutenolidase: 100558735.
1-Hydroxymethylnaphthalene <=> 1-Naphthaldehyde. 1-Hydroxymethylnaphthalene + NAD+ <=> 1-Naphthaldehyde + NADH + H+ (R06917, EC 1.1.1.1). Catalysed by S-(hydroxymethyl)glutathione dehydrogenase / alcohol dehydrogenase: adh5.
(2-Naphthyl)methanol <=> 2-Naphthaldehyde. (2-Naphthyl)methanol + NAD+ <=> 2-Naphthaldehyde + NADH + H+ (R06927, EC 1.1.1.1). Catalysed by S-(hydroxymethyl)glutathione dehydrogenase / alcohol dehydrogenase: adh5.
Citronellyl-CoA <=> Geranoyl-CoA. Citronellyl-CoA + Acceptor <=> Geranoyl-CoA + Reduced acceptor (R08089, EC 1.3.99.-). Catalysed by citronellyl-CoA dehydrogenase: 100559794.
5-Fluoromuconolactone <=> 2-Maleylacetate. 5-Fluoromuconolactone + H2O <=> 2-Maleylacetate + Hydrofluoric acid (R08120, EC 3.1.1.45). Catalysed by carboxymethylenebutenolidase: 100558735.
4-Fluoromuconolactone <=> 2-Maleylacetate. 4-Fluoromuconolactone + H2O <=> 2-Maleylacetate + Hydrofluoric acid (R08121, EC 3.1.1.45). Catalysed by carboxymethylenebutenolidase: 100558735.
L-Fuconate <=> 2-Dehydro-3-deoxy-L-fuconate. L-Fuconate <=> 2-Dehydro-3-deoxy-L-fuconate + H2O (R03688, EC 4.2.1.68). Catalysed by L-fuconate dehydratase: enosf1 (100559256).
2,3,5-Trichlorodienelactone <=> 2,3,5-Trichloromaleylacetate. 2,3,5-Trichlorodienelactone + H2O <=> 2,3,5-Trichloromaleylacetate (R09136, EC 3.1.1.45). Catalysed by carboxymethylenebutenolidase: 100558735.
3-Chloro-2-methyldienelactone <=> 3-Chloro-2-methylmaleylacetate. 3-Chloro-2-methyldienelactone + H2O <=> 3-Chloro-2-methylmaleylacetate (R09220, EC 3.1.1.45). Catalysed by carboxymethylenebutenolidase: 100558735.
2-Chloro-5-methyl-cis-dienelactone <=> 2-Chloro-5-methylmaleylacetate. 2-Chloro-5-methyl-cis-dienelactone + H2O <=> 2-Chloro-5-methylmaleylacetate (R09222, EC 3.1.1.45). Catalysed by carboxymethylenebutenolidase: 100558735.

## Other genes on the map
100556411: dihydrolipoamide dehydrogenase-binding protein of pyruvate dehydrogenase complex [K13997]

Name of this pathway: Microbial metabolism in diverse environments - Anolis carolinensis (green anole)
KEGG pathway acs01120
Class: Pathway map

## Modules complete in this genome
Pentose phosphate pathway, non-oxidative phase, fructose-6P => ribose-5P (M00007)
